One subsystem of Path2Models BMID000000142141, a genome-scale metabolic model of Klebsiella pneumoniae subsp. pneumoniae 1084: 4 reactions and 8 genes.
The model assigns no subsystems; reactions are grouped by the KEGG pathway of their KEGG reaction, so a group may be only a fragment of its pathway. Arrows are two-way because the pipeline did not curate directions.

1. (3S)-3-hydroxyacyl-CoA hydro-lyase, EC 4.2.1.17
   H2O + 2,3-didehydroadipoyl-CoA ⇌ 3-hydroxyadipyl-CoA  (intracellular)
   Genes: A79E_2765 or A79E_1378 or A79E_4847
   KEGG R06942

2. (S)-3-hydroxyacyl-CoA:NAD+ oxidoreductase, EC 1.1.1.157, 1.1.1.35
   H(+) + NADH(2-) + 3-oxoadipyl-CoA(5-) ⇌ 3-hydroxyadipyl-CoA + NAD(+)  (intracellular)
   Genes: A79E_1665 or A79E_2196 or A79E_2763 or A79E_1378 or A79E_4847
   KEGG R06941

3. cyclohexanol:NAD+ oxidoreductase, EC 1.1.1.1, 1.1.1.163, 1.1.1.243, 1.1.1.245, 1.1.1.90
   H(+) + NADH(2-) + cyclohexanone ⇌ cyclohexanol + NAD(+)  (intracellular)
   Genes: A79E_2303
   KEGG R02229

4. epsilon-Caprolactone lactonohydrolase, EC 3.1.1.-, 3.1.1.17
   H2O + hexano-6-lactone ⇌ H(+) + 6-hydroxyhexanoate  (intracellular)
   Genes: A79E_0132
   KEGG R03751

Subsystem: Caprolactam degradation